16bestgem Ectocarpus sp7: ascorbate recycling (cytosolic)
Organism: Ectocarpus
4 reactions and 8 genes.

1. NADH:monodehydroascorbate oxidoreductase (1.6.5.4-RXN)
   2 monodehydroascorbate radical + NADH => H+ + 2 L-ascorbate + NAD+  (cytosol)
   Genes: (Ec_22_003850_1) or (Ec_26_002470_1) or (Ec_22_003850_1 and Ec_22_003850_2) or (Ec_22_003850_2) or (Ec_22_003850_1 and Ec_26_002470_1 and Ec_22_003850_2)

2. ascorbate oxidase (RXN-10981)
   an oxidized electron carrier + 2 L-ascorbate + 2 H+ => a reduced two electron carrier + 2 monodehydroascorbate radical  (cytosol)

3. rxn02280 (RXN-3523)
   2 monodehydroascorbate radical => L-ascorbate + dehydroascorbate + 2 H+  (cytosol)

4. Glutathione:dehydroascorbate oxidoreductase (1.8.5.1-RXN)
   dehydroascorbate + 2 glutathione => L-ascorbate + glutathione disulfide  (cytosol)
   Genes: (Ec_01_010770_1) or (Ec_02_003740_1) or (Ec_25_003730_1) or (Ec_23_000700_1) or (Ec_20_001960_1)